Cardiolipin Biosynthesis CL(14:1(9Z)/16:1(9Z)/20:1(13Z)/22:1(9Z)) (SMP0010408, PW011266)

Organism: Saccharomyces cerevisiae
Category: Metabolic

Summary
The biosynthesis of cardiolipin (CL) begins in the endoplasmic reticulum. Glycerone phosphate interacts with an NADPH resulting in the release of NADP and glycerol 3-phosphate. Glycerol 3-phosphate reacts with glycerol-3-phosphate O-acyltransferase resulting in the release of 1-acyl-sn-glycerol 3-phosphate (lysophosphatidic acid or LysoPA). The resulting compound reacts with an acyl-CoA via lysophosphatidate acyltransferase, resulting in the release of a phosphatidic acid (PA or 1,2-diacyl-sn-glycerol 3-phosphate). Phosphatidic acid is transported to the mitochondrial outer membrane. Once in, it gets transported into the mitochondrial inner membrane. The phosphatidic acid reacts with cytidine triphosphate through a phosphatidate cytidyltransferase resulting in the release of a CDP-diacylglycerol (CDP-DG). The resulting compound reacts with a glycerol 3-phosphate through a CDP-diacylglycerol-glycerol-3-phosphate 3-phosphatidyltransferase resulting in the release of cytidine monophosphate and phosphatidylglycerophosphate (PGP). PGP reacts with phosphatidylglycerophosphatase GEP4 resulting in the release of phosphatidylglycerol (PG). PG reacts with a CDP-DG through a cardiolipin synthase resulting in the release of CL and cytidine monophosphate. Cardiolipin remodelling begins with the removal of an acyl chain to form 1-monolysocardiolipin (1-MLCL) via the lipase Cld1p. This is followed by the enzyme Taz1p transferring an acyl chain from a phospholipid (e.g. phosphatidylcholine) to reform cardiolipin.

Proteins
Glycerol-3-phosphate O-acyltransferase 2 (GPT2, P36148); Glycerol-3-phosphate O-acyltransferase 1 (SCT1, P32784); acyl-CoA:lyso-phospholipid acyltransferase (ALE1, Q08548); Probable 1-acyl-sn-glycerol-3-phosphate acyltransferase (SLC1, P33333); Lipase 4 (TGL4, P36165); Lysophosphatidic acid:oleoyl-CoA acyltransferase 1 (LOA1, Q06508); Lipase 5 (TGL5, Q12043); CDP-diacylglycerol--glycerol-3-phosphate 3-phosphatidyltransferase (PGS1, P25578); Phosphatidate cytidylyltransferase, mitochondrial (TAM41, P53230); Phosphatidylglycerophosphatase GEP4, mitochondrial (GEP4, P38812); Protein UPS1, mitochondrial (UPS1, Q05776); Mitochondrial distribution and morphology protein 34 (MDM34, P53083); Phosphatidate cytidylyltransferase (CDS1, P38221); Mitochondrial distribution and morphology protein 35 (MDM35, O60200); Maintenance of mitochondrial morphology protein 1 (MMM1, P41800); Mitochondrial distribution and morphology protein 10 (MDM10, P18409); Mitochondrial distribution and morphology protein 12 (MDM12, Q92328); Cardiolipin synthase (CMP-forming) (CRD1, Q07560); lipase Cldp1 (CENPK1137D_3078, N1P9W4); transacylase Taz1p (CENPK1137D_1833, N1NWI7)

Metabolites
(2E)-Hexadecenoyl-CoA; 1-MLCL(0:0/16:0/16:0/16:0); 1-palmitoylglycerol 3-phosphate; 2-MLCL(16:0/16:0/16:0/0:0); CDP-DG(14:1(9Z)/16:1(9Z)); CDP-DG(20:1(13Z)/22:1(9Z)); CL(14:1(9Z)/16:1(9Z)/20:1(13Z)/22:1(9Z)); Coenzyme A; Cytidine monophosphate; Cytidine triphosphate; Glycerol 3-phosphate; Glycerone phosphate; Hydrogen Ion; NADP; NADPH; PA(14:1(9Z)/16:1(9Z)); PG(14:1(9Z)/16:1(9Z)); PGP(14:1(9Z)/16:1(9Z)); Palmityl-CoA; Phosphate; Pyrophosphate; Water

Reactions
1. Hydrogen Ion + Glycerone phosphate + NADPH => NADP + Glycerol 3-phosphate
2. (2E)-Hexadecenoyl-CoA + Glycerol 3-phosphate => Coenzyme A + 1-palmitoylglycerol 3-phosphate; catalyst: Glycerol-3-phosphate O-acyltransferase (GPT2, SCT1)
3. Palmityl-CoA + 1-palmitoylglycerol 3-phosphate => Coenzyme A + PA(14:1(9Z)/16:1(9Z)); catalyst: oleoyl-CoA: lysophosphatidate acyltransferase (LOA1, ALE1, TGL4, SLC1, TGL5)
4. Transport: PA(14:1(9Z)/16:1(9Z)) [Mitochondrial Outer Membrane] => PA(14:1(9Z)/16:1(9Z)) [Inner Membrane]; transporter: Ups1/Mdm35p heterodimer (UPS1, MDM35)
5. Transport: PA(14:1(9Z)/16:1(9Z)) [Endoplasmic Reticulum] => PA(14:1(9Z)/16:1(9Z)) [Mitochondrial Outer Membrane]; transporter: ERMES COMPLEX (MMM1, MDM12, MDM10, MDM34)
6. PA(14:1(9Z)/16:1(9Z)) + Cytidine triphosphate + Hydrogen Ion => CDP-DG(14:1(9Z)/16:1(9Z)) + Pyrophosphate; catalyst: Phosphatidate cytidylyltransferase (CDS1, TAM41); EC 2.7.7.41
7. CDP-DG(14:1(9Z)/16:1(9Z)) + Glycerol 3-phosphate => PGP(14:1(9Z)/16:1(9Z)) + Cytidine monophosphate + Hydrogen Ion; catalyst: CDP-diacylglycerol--glycerol-3-phosphate 3-phosphatidyltransferase (PGS1); EC 2.7.8.5
8. PGP(14:1(9Z)/16:1(9Z)) + Water => PG(14:1(9Z)/16:1(9Z)) + Phosphate; catalyst: Phosphatidylglycerophosphatase GEP4, mitochondrial (GEP4); EC 3.1.3.27
9. PG(14:1(9Z)/16:1(9Z)) + CDP-DG(20:1(13Z)/22:1(9Z)) => Cytidine monophosphate + CL(14:1(9Z)/16:1(9Z)/20:1(13Z)/22:1(9Z)) + Hydrogen Ion; catalyst: Cardiolipin synthase (CMP-forming) (CRD1); EC 2.7.8.41
10. CL(14:1(9Z)/16:1(9Z)/20:1(13Z)/22:1(9Z)) => CL(14:1(9Z)/16:1(9Z)/20:1(13Z)/22:1(9Z)) (the change is not specified)
11. CL(14:1(9Z)/16:1(9Z)/20:1(13Z)/22:1(9Z)) => 1-MLCL(0:0/16:0/16:0/16:0); catalyst: lipase Cldp1 (CENPK1137D_3078)
12. 1-MLCL(0:0/16:0/16:0/16:0) => 2-MLCL(16:0/16:0/16:0/0:0)
13. 2-MLCL(16:0/16:0/16:0/0:0) => 2-MLCL(16:0/16:0/16:0/0:0) (the change is not specified)
14. 2-MLCL(16:0/16:0/16:0/0:0) => CL(14:1(9Z)/16:1(9Z)/20:1(13Z)/22:1(9Z)); catalyst: transacylase Taz1p (CENPK1137D_1833)